A KEGG organism pathway
Organism: Pedobacter sp. FW305-3-2-15-E-R2A2 (Prokaryotes > Bacteria > Bacteroidota > Pedobacter)
Projected from a reference pathway through KEGG orthologs, so not all of it need apply to this organism.
Only part of this genome's gene assignments is listed here.

Reactions:
GDP-mannose => GDP-4-dehydro-6-deoxy-D-mannose. GDP-mannose <=> GDP-4-dehydro-6-deoxy-D-mannose + H2O (R00888, EC 4.2.1.47). Catalysed by GDPmannose 4,6-dehydratase: gmd (AAFF35_00090).

The pathway described above: O-Antigen nucleotide sugar biosynthesis - Pedobacter sp. FW305-3-2-15-E-R2A2
KEGG pathway pedf00541
Class: Metabolism > Glycan biosynthesis and metabolism
